Lactobacillus plantarum strain Nizo2263 (Tjmoutinho/Lactobacillus): One carbon pool by folate
Organism: Lactiplantibacillus plantarum
11 reactions and 7 genes.
The model file names no subsystems; reactions are grouped by the subsystem or pathway that their identifiers have in BiGG, VMH, KEGG or MetaCyc, so a group may be only a fragment of its pathway.

- NADP + 5-Methyltetrahydrofolate <=> NADPH + H+ + 5-10-Methylenetetrahydrofolate in the cytosol. 5-methyltetrahydrofolate:NADP+ oxidoreductase (EC 1.5.1.20), encoded by 1590_._237_._peg_._2968.
- NADP + 5-10-Methylenetetrahydrofolate <=> NADPH + 5-10-Methenyltetrahydrofolate in the cytosol. 5,10-methylenetetrahydrofolate:NADP+ oxidoreductase (EC 1.5.1.5), encoded by 1590_._237_._peg_._2444 and 1590_._237_._peg_._2444.
- H2O + 5-10-Methenyltetrahydrofolate <=> H+ + 10-Formyltetrahydrofolate in the cytosol. 5,10-Methenyltetrahydrofolate 5-hydrolase(decyclizing) (EC 3.5.4.9), encoded by 1590_._237_._peg_._2608 or (1590_._237_._peg_._2444 and 1590_._237_._peg_._2444).
- ATP + Formate + Tetrahydrofolate <=> ADP + Phosphate + 10-Formyltetrahydrofolate in the cytosol. Formate:tetrahydrofolate ligase (ADP-forming) (EC 6.3.4.3), encoded by 1590_._237_._peg_._2608.
- 2 H+ + Tetrahydrofolate + N-Formyl-GAR <=> H2O + 5-10-Methenyltetrahydrofolate + GAR in the cytosol. rxn03005 (EC 2.1.2.2), encoded by 1590_._237_._peg_._2762.
- H2O + 5-10-Methenyltetrahydrofolate <=> H+ + 5-Formyltetrahydrofolate in the cytosol. S-Aminomethyldihydrolipoylprotein:(6S)-tetrahydrofolate aminomethyltransferase (ammonia-forming) (EC 2.1.2.10), encoded by 1590_._237_._peg_._2762.
- L-Glutamate + 5-Formyltetrahydrofolate <=> H+ + Tetrahydrofolate + N-Formyl-L-glutamate in the cytosol. 5-Formyltetrahydrofolate:L-glutamate N-formiminotransferase (EC 2.1.2.5), encoded by 1590_._237_._peg_._2460.
- NADP + Tetrahydrofolate <=> NADPH + H+ + Dihydrofolate in the cytosol. 5,6,7,8-Tetrahydrofolate:NADP+ oxidoreductase (EC 1.5.1.3), encoded by 1590_._237_._peg_._342.
- NADP + Dihydrofolate <=> NADPH + H+ + Folate in the cytosol. Dihydrofolate:NADP+ oxidoreductase (EC 1.5.1.3), encoded by 1590_._237_._peg_._342.
- ATP + 5-Formyltetrahydrofolate => ADP + Phosphate + 5-10-Methenyltetrahydrofolate in the cytosol. 5-Formyltetrahydrofolate cyclo-ligase (ADP-forming) (EC 6.3.3.2), encoded by 1590_._237_._peg_._2418.
- NAD + 5-Methyltetrahydrofolate <=> NADH + H+ + 5-10-Methylenetetrahydrofolate in the cytosol. 5-methyltetrahydrofolate:NAD+ oxidoreductase (EC 1.5.1.20), encoded by 1590_._237_._peg_._2968.

Genes: 1590_._237_._peg_._2968, 1590_._237_._peg_._2444, 1590_._237_._peg_._2460, 1590_._237_._peg_._2608, 1590_._237_._peg_._2418, 1590_._237_._peg_._2762, 1590_._237_._peg_._342